Pathway: Peroxisome - Burkholderia mallei ATCC 23344
KEGG pathway bma04146
Organism: Burkholderia mallei ATCC 23344 (Prokaryotes > Bacteria > Betaproteobacteria > Burkholderia)
The steps and any description are KEGG's general ones. This genome's genes are matched to them by orthology.
Class: Cellular Processes > Transport and catabolism

Peroxisomes are essential organelles that play a key role in redox signalling and lipid homeostasis. They contribute to many crucial metabolic processes such as fatty acid oxidation, biosynthesis of ether lipids and free radical detoxification. The biogenesis of peroxisomes starts with the early peroxins PEX3, PEX16 and PEX19 and proceeds via several steps. The import of membrane proteins into peroxisomes needs PEX19 for recognition, targeting and insertion via docking at PEX3. Matrix proteins in the cytosol are recognized by peroxisomal targeting signals (PTS) and transported to the docking complex at the peroxisomal membrane. Peroxisomes' deficiencies lead to severe and often fatal inherited peroxisomal disorders (PD). PDs are usually classified in two groups. The first group is disorders of peroxisome biogenesis which include Zellweger syndrome, and the second group is single peroxisomal enzyme deficiencies.

Genes
BMA0370: AMP-binding enzyme domain protein [K01897; EC 6.2.1.3]
fadD (BMA1276): long-chain-fatty-acid--CoA ligase [K01897; EC 6.2.1.3]
icd (BMA0486): isocitrate dehydrogenase, NADP-dependent [K00031; EC 1.1.1.42]
katB (BMAA1223): catalase [K03781; EC 1.11.1.6]
sodC (BMA0713): superoxide dismutase, Cu-Zn [K04565; EC 1.15.1.1]
sodB (BMA2271): superoxide dismutase [K04564; EC 1.15.1.1]
BMA3264: conserved hypothetical protein
